A KEGG organism pathway
Organism: Chryseobacterium sp. C-71 (Prokaryotes > Bacteria > Bacteroidota > Chryseobacterium)
Derived from the reference map by orthology, which does not show that the pathway is active here.

## Reaction sequence 1
(1) D-Galactose <=> alpha-D-Galactose (R10619, EC 5.1.3.3). Catalysed by aldose 1-epimerase: LNP04_00905.
(2) alpha-D-Galactose => alpha-D-Galactose 1-phosphate. ATP + alpha-D-Galactose <=> ADP + alpha-D-Galactose 1-phosphate (R01092, EC 2.7.1.6). Catalysed by galactokinase: galK (LNP04_00975).
(3) alpha-D-Galactose 1-phosphate + UDP-glucose <=> UDP-alpha-D-galactose + D-Glucose 1-phosphate. UDP-glucose + alpha-D-Galactose 1-phosphate <=> D-Glucose 1-phosphate + UDP-alpha-D-galactose (R00955, EC 2.7.7.12). Catalysed by UDPglucose--hexose-1-phosphate uridylyltransferase: LNP04_00980.
(4) UDP-alpha-D-galactose <=> UDP-glucose. UDP-glucose <=> UDP-alpha-D-galactose (R00291, EC 5.1.3.2). Catalysed by UDP-glucose 4-epimerase: galE (LNP04_00215).

## Further reactions
- D-Tagatose 6-phosphate <=> D-Tagatose 1,6-bisphosphate. D-Tagatose 6-phosphate + ATP <=> D-Tagatose 1,6-bisphosphate + ADP (R03236, EC 2.7.1.11). Catalysed by 6-phosphofructokinase 1: pfkA (LNP04_14620).
- D-Tagatose 6-phosphate <=> D-Tagatose 1,6-bisphosphate. CTP + D-Tagatose 6-phosphate <=> CDP + D-Tagatose 1,6-bisphosphate (R03237, EC 2.7.1.11). Catalysed by 6-phosphofructokinase 1: pfkA.
- D-Tagatose 6-phosphate <=> D-Tagatose 1,6-bisphosphate. UTP + D-Tagatose 6-phosphate <=> UDP + D-Tagatose 1,6-bisphosphate (R03238, EC 2.7.1.11). Catalysed by 6-phosphofructokinase 1: pfkA.
- D-Tagatose 6-phosphate <=> D-Tagatose 1,6-bisphosphate. ITP + D-Tagatose 6-phosphate <=> IDP + D-Tagatose 1,6-bisphosphate (R03239, EC 2.7.1.11). Catalysed by 6-phosphofructokinase 1: pfkA.
- alpha-D-Glucose <=> alpha-D-Glucose 6-phosphate. ATP + alpha-D-Glucose <=> ADP + alpha-D-Glucose 6-phosphate (R01786, EC 2.7.1.2). Catalysed by glucokinase: LNP04_04690; glucokinase: LNP04_10700.
- D-Glucose 1-phosphate <=> alpha-D-Glucose 6-phosphate (R00959, EC 5.4.2.2). Catalysed by phosphoglucomutase: LNP04_02810.

This pathway is Galactose metabolism - Chryseobacterium sp. C-71.
KEGG pathway ctur00052
Class: Metabolism > Carbohydrate metabolism

## Modules complete in this genome
- Galactose degradation, Leloir pathway, galactose => alpha-D-glucose-1P (M00632)
- UDP-Gal biosynthesis, Gal => UDP-Gal (M00554)
